Pathway: Glycine, serine and threonine metabolism - Chlamydia trachomatis E/Bour
KEGG pathway ctrb00260
Organism: Chlamydia trachomatis E/Bour (Prokaryotes > Bacteria > Chlamydiota > Chlamydia)
Derived from the reference map by orthology, which does not show that the pathway is active here.
Class: Metabolism > Amino acid metabolism

Serine is derived from 3-phospho-D-glycerate, an intermediate of glycolysis, and glycine is derived from serine. Threonine is an essential amino acid, which animals cannot synthesize. In bacteria and plants, threonine is derived from aspartate.

## Reactions
- L-Aspartate => 4-Phospho-L-aspartate. ATP + L-Aspartate <=> ADP + 4-Phospho-L-aspartate (R00480, EC 2.7.2.4). Catalysed by aspartate kinase: BOUR_00386.
- 4-Phospho-L-aspartate => L-Aspartate 4-semialdehyde. L-Aspartate 4-semialdehyde + Orthophosphate + NADP+ <=> 4-Phospho-L-aspartate + NADPH + H+ (R02291, EC 1.2.1.11). Catalysed by aspartate-semialdehyde dehydrogenase: BOUR_00387.
- Glycine <=> L-Serine. 5,10-Methylenetetrahydrofolate + Glycine + H2O <=> Tetrahydrofolate + L-Serine (R00945, EC 2.1.2.1). Catalysed by glycine hydroxymethyltransferase: BOUR_00461.
- Dihydrolipoylprotein => Lipoylprotein. Dihydrolipoylprotein + NAD+ <=> Lipoylprotein + NADH + H+ (R03815, EC 1.8.1.4). Catalysed by dihydrolipoyl dehydrogenase: BOUR_00594.
- L-Serine => Phosphatidylserine. CDP-diacylglycerol + L-Serine <=> CMP + Phosphatidylserine (R01800, EC 2.7.8.8). Catalysed by CDP-diacylglycerol---serine O-phosphatidyltransferase: BOUR_00887.
- L-Serine => L-Tryptophan. L-Serine + Indoleglycerol phosphate <=> L-Tryptophan + D-Glyceraldehyde 3-phosphate + H2O (R02722, EC 4.2.1.20). Catalysed by tryptophan synthase alpha chain: BOUR_00177; tryptophan synthase beta chain: BOUR_00176.
- 2-Phospho-D-glycerate <=> 3-Phospho-D-glycerate (R01518, EC 5.4.2.11). Catalysed by 2,3-bisphosphoglycerate-dependent phosphoglycerate mutase: BOUR_00771.

## Other genes on the map
- BOUR_00294: glycine cleavage system protein H [K02437]
